SRR9221938.asm1 (Gibbons-Lab/2021_microbiome_course_data): Glycolysis
Organism: an organism or community that the file does not name
3 reactions and 3 genes.
The model file names no subsystems; reactions are grouped by the subsystem or pathway that their identifiers have in BiGG, VMH, KEGG or MetaCyc, so a group may be only a fragment of its pathway.

1. Dehydrogluconokinase, EC 2.7.1.13
   2-Dehydro-D-gluconate + ATP + 2 H+ -> 6-Phospho-2-dehydro-D-gluconate + ADP  (cytosol)
   Genes: k141_107_5

2. Phosphogluconate 2 dehydrogenase, EC 1.1.1.43
   6-Phospho-2-dehydro-D-gluconate + NADPH <-> 6-Phospho-D-gluconate + 2 H+ + NADP+  (cytosol)
   Genes: k141_204_50

3. PDH2
   CoA + FMN C17H19N4O9P + H+ + Pyruvate -> Acetyl-CoA + CO2 + Reduced FMN  (cytosol)
   Genes: k141_120_20

Genes: k141_107_5, k141_120_20, k141_204_50